Glucosinolate biosynthesis in Citrobacter amalonaticus
Subsystem of 35703.153 (emmamglass/ProbioticsAndWomensHealth), a genome-scale metabolic model of Citrobacter amalonaticus. It holds 6 reactions and 2 genes.
The model file names no subsystems; reactions are grouped by the subsystem or pathway that their identifiers have in BiGG, VMH, KEGG or MetaCyc, so a group may be only a fragment of its pathway.
Gene identifiers with a prefix, such as caf:AL524_12665, appear to be sequence matches in KEGG and can belong to other species.

- 2-(2'-Methylthio)ethylmalate <=> 3-(2'-Methylthio)ethylmalate in the cytosol. 2-(2'-methylthio)ethylmalate hydroxymutase (EC 5.4.4.-), encoded by caf:AL524_12665 or caf:AL524_22090.
- 2-(7'-Methylthio)heptylmalate <=> 3-(7'-Methylthio)heptylmalate in the cytosol. 2-(3'-methylthio)heptylmalate hydroxymutase (EC 5.4.4.-), encoded by caf:AL524_12665 or caf:AL524_22090.
- 2-(4'-Methylthio)butylmalate <=> 3-(4'-Methylthio)butylmalate in the cytosol. 2-(3'-methylthio)butylmalate hydroxymutase (EC 5.4.4.-), encoded by caf:AL524_12665 or caf:AL524_22090.
- 2-(5'-Methylthio)pentylmalate <=> 3-(5'-Methylthio)pentylmalate in the cytosol. 2-(3'-methylthio)pentylmalate hydroxymutase (EC 5.4.4.-), encoded by caf:AL524_12665 or caf:AL524_22090.
- 2-(6'-Methylthio)hexylmalate <=> 3-(6'-Methylthio)hexylmalate in the cytosol. 2-(3'-methylthio)hexylmalate hydroxymutase (EC 5.4.4.-), encoded by caf:AL524_12665 or caf:AL524_22090.
- 2-(3'-Methylthio)propylmalate <=> 3-(3'-Methylthio)propylmalate in the cytosol. 2-(3'-methylthio)propylmalate hydroxymutase (EC 5.4.4.-), encoded by caf:AL524_12665 or caf:AL524_22090.

Genes: caf:AL524_12665, caf:AL524_22090